SRR9220687.asm1 (Gibbons-Lab/2021_microbiome_course_data): Amino acids and related molecules
Organism: an organism or community that the file does not name
19 reactions and 11 genes.
The model file names no subsystems; reactions are grouped by the subsystem or pathway that their identifiers have in BiGG, VMH, KEGG or MetaCyc, so a group may be only a fragment of its pathway.

- N2-Acetyl-L-ornithine + H2O → Acetate + L Ornithine in the cytosol. Acetylornithine deacetylase (EC 3.5.1.14, 3.5.1.16), encoded by k141_21_275.
- N6 Acetyl LL 2 6 diaminopimelate + H2O ⇌ LL-2,6-Diaminoheptanedioate + Acetate in the cytosol. N6 acetyl LL 2 6 diaminoheptanedioate amidohydrolase, no gene assigned.
- Carbamoyl phosphate + L Ornithine ⇌ L-Citrulline + H+ + Phosphate in the cytosol. Ornithine carbamoyltransferase (EC 2.1.3.3), encoded by k141_12_513.
- N2-Acetyl-L-ornithine + L-Glutamate ⇌ N-Acetyl-L-glutamate + L Ornithine in the cytosol. Ornithine transacetylase (EC 2.3.1.35), encoded by k141_12_516.
- Acetyl-CoA + H2O + 2,3,4,5-Tetrahydrodipicolinate ⇌ N Acetyl L 2 amino 6 oxopimelate + CoA in the cytosol. Tetrahydrodipicolinate acetyltransferase (EC 2.3.1.-, 2.3.1.89), no gene assigned.
- N Acetyl L 2 amino 6 oxopimelate + L-Glutamate → N6 Acetyl LL 2 6 diaminopimelate + 2-Oxoglutarate in the cytosol. Acetyl L L diaminopimelate aminotransferase, encoded by k141_7_19.
- (R)-2,3-Dihydroxy-3-methylpentanoate → R 2 Oxo 3 methylpentanoate + H2O in the cytosol. Dihydroxy acid dehydratase  2 3 dihydroxy 3 methylpentanoate, encoded by k141_12_84.
- H2O + L-Isoleucine + NAD+ ⇌ R 2 Oxo 3 methylpentanoate + H+ + NADH + Ammonium in the cytosol. Isoleucine dehydrogenase (EC 1.4.1.20, 1.4.1.9), no gene assigned.
- H2O + S 3 Hydroxyisobutyryl CoA C25H38N7O18P3S → 3-Hydroxy-2-methylpropanoate + CoA + 2 H+ in the cytosol. 3 hydroxyisobutyryl CoA hydrolase (EC 3.1.2.4), no gene assigned.
- L-Glutamine + 5-[(5-phospho-1-deoxyribulos-1-ylamino)methylideneamino]-1-(5-phosphoribosyl)imidazole-4-carboxamide → 5-Amino-1-(5-Phospho-D-ribosyl)imidazole-4-carboxamide + D-erythro-1-(Imidazol-4-yl)glycerol 3-phosphate + L-Glutamate + H+ in the cytosol. Imidazole glycerol 3 phosphate synthase (EC 2.4.2.-, 4.1.3.-), encoded by k141_12_463 or (k141_12_463 and k141_14_157).
- D-erythro-1-(Imidazol-4-yl)glycerol 3-phosphate → H2O + 3-(Imidazol-4-yl)-2-oxopropyl phosphate in the cytosol. Imidazoleglycerol phosphate dehydratase (EC 4.2.1.19), encoded by k141_14_159.
- L methionine R oxide + Reduced thioredoxin → H2O + L-Methionine + Oxidized thioredoxin in the cytosol. L methionine R oxide reductase  trdrd, no gene assigned.
- L Methionine S oxide + Reduced thioredoxin → H2O + L-Methionine + Oxidized thioredoxin in the cytosol. L methionine S oxide reductase  trdrd (EC 1.8.4.13, 1.8.4.14), no gene assigned.
- CoA + S Methylmalonate semialdehyde + NAD+ → CO2 + NADH + Propanoyl-CoA in the cytosol. Methylmalonate semialdehyde dehydrogenase  acylating, no gene assigned.
- H2O + 1-(5-Phosphoribosyl)-AMP → 1-(5-Phosphoribosyl)-5-[(5-phosphoribosylamino)methylideneamino]imidazole-4-carboxamide in the cytosol. Phosphoribosyl AMP cyclohydrolase (EC 3.5.4.19), encoded by k141_12_462.
- L-Cysteate + H+ → CO2 + Taurine in the cytosol. Sulfinoalanine decarboxylase (EC 4.1.1.15, 4.1.1.29), no gene assigned.
- Methanethiol + O-Succinyl-L-homoserine → H+ + L-Methionine + Succinate in the cytosol. O succinylhomoserine lyase  methanethiol (EC 4.2.99.9), encoded by k141_15_39.
- L-Cysteine + H2O → Hydrogen sulfide + Ammonium + Pyruvate in the cytosol. Tryptophanase  L cysteine (EC 4.4.1.1, 4.4.1.28, 4.4.1.8), encoded by k141_12_17.
- 2-keto-4-methylthiobutyrate + L-Aspartate → L-Methionine + Oxaloacetate in the cytosol. 2 keto 4 methylthiobutyrate transamination, encoded by k141_7_19.